A KEGG organism pathway
Organism: Helicobacter cinaedi CCUG 18818 = ATCC BAA-847 (Prokaryotes > Bacteria > Campylobacterota > Helicobacter)
The steps and any description are KEGG's general ones. This genome's genes are matched to them by orthology.

[Reactions]
UDP-N-acetyl-alpha-D-glucosamine => UDP-N-acetyl-3-(1-carboxyvinyl)-D-glucosamine. Phosphoenolpyruvate + UDP-N-acetyl-alpha-D-glucosamine <=> UDP-N-acetyl-3-(1-carboxyvinyl)-D-glucosamine + Orthophosphate (R00660, EC 2.5.1.7). Catalysed by UDP-N-acetylglucosamine 1-carboxyvinyltransferase: HCBAA847_0425.
UDP-N-acetyl-3-(1-carboxyvinyl)-D-glucosamine => UDP-N-acetylmuramate. UDP-N-acetylmuramate + NAD+ <=> UDP-N-acetyl-3-(1-carboxyvinyl)-D-glucosamine + NADH + H+ (R03191, EC 1.3.1.98). Catalysed by UDP-N-acetylmuramate dehydrogenase: murB (HCBAA847_1325).
UDP-N-acetylmuramate => UDP-N-acetylmuramoyl-L-alanine. ATP + UDP-N-acetylmuramate + L-Alanine <=> ADP + Orthophosphate + UDP-N-acetylmuramoyl-L-alanine (R03193, EC 6.3.2.8). Catalysed by UDP-N-acetylmuramate--alanine ligase: murC (HCBAA847_1754).
UDP-N-acetylmuramoyl-L-alanine => UDP-N-acetylmuramoyl-L-alanyl-D-glutamate. ATP + UDP-N-acetylmuramoyl-L-alanine + D-Glutamate <=> ADP + Orthophosphate + UDP-N-acetylmuramoyl-L-alanyl-D-glutamate (R02783, EC 6.3.2.9). Catalysed by UDP-N-acetylmuramoylalanine--D-glutamate ligase: HCBAA847_0032.
UDP-N-acetylmuramoyl-L-alanyl-gamma-D-glutamyl-L-lysine + D-Alanyl-D-alanine => UDPMurNAc(oyl-L-Ala-D-gamma-Glu-L-Lys-D-Ala-D-Ala). ATP + UDP-N-acetylmuramoyl-L-alanyl-gamma-D-glutamyl-L-lysine + D-Alanyl-D-alanine <=> ADP + Orthophosphate + UDPMurNAc(oyl-L-Ala-D-gamma-Glu-L-Lys-D-Ala-D-Ala) (R04573, EC 6.3.2.10). Catalysed by UDP-N-acetylmuramoyl-tripeptide--D-alanyl-D-alanine ligase: HCBAA847_0695.
UDPMurNAc(oyl-L-Ala-D-gamma-Glu-L-Lys-D-Ala-D-Ala) + di-trans,poly-cis-Undecaprenyl phosphate => MurAc(oyl-L-Ala-D-gamma-Glu-L-Lys-D-Ala-D-Ala)-diphospho-undecaprenol. UDPMurNAc(oyl-L-Ala-D-gamma-Glu-L-Lys-D-Ala-D-Ala) + di-trans,poly-cis-Undecaprenyl phosphate <=> UMP + MurAc(oyl-L-Ala-D-gamma-Glu-L-Lys-D-Ala-D-Ala)-diphospho-undecaprenol (R05629, EC 2.7.8.13). Catalysed by phospho-N-acetylmuramoyl-pentapeptide-transferase: HCBAA847_0033.
MurAc(oyl-L-Ala-D-gamma-Glu-L-Lys-D-Ala-D-Ala)-diphospho-undecaprenol => Undecaprenyl-diphospho-N-acetylmuramoyl-(N-acetylglucosamine)-L-alanyl-gamma-D-glutamyl-L-lysyl-D-alanyl-D-alanine. MurAc(oyl-L-Ala-D-gamma-Glu-L-Lys-D-Ala-D-Ala)-diphospho-undecaprenol + UDP-N-acetyl-alpha-D-glucosamine <=> Undecaprenyl-diphospho-N-acetylmuramoyl-(N-acetylglucosamine)-L-alanyl-gamma-D-glutamyl-L-lysyl-D-alanyl-D-alanine + UDP (R05662, EC 2.4.1.227). Catalysed by UDP-N-acetylglucosamine--N-acetylmuramyl-(pentapeptide) pyrophosphoryl-undecaprenol N-acetylglucosamine transferase: murG (HCBAA847_0196).
UDP-N-acetylmuramoyl-L-alanyl-D-glutamate => UDP-N-acetylmuramoyl-L-alanyl-gamma-D-glutamyl-meso-2,6-diaminopimelate. ATP + UDP-N-acetylmuramoyl-L-alanyl-D-glutamate + meso-2,6-Diaminoheptanedioate <=> ADP + Orthophosphate + UDP-N-acetylmuramoyl-L-alanyl-gamma-D-glutamyl-meso-2,6-diaminopimelate (R02788, EC 6.3.2.13). Catalysed by UDP-N-acetylmuramoyl-L-alanyl-D-glutamate--2,6-diaminopimelate ligase: HCBAA847_1060.
UDP-N-acetylmuramoyl-L-alanyl-gamma-D-glutamyl-meso-2,6-diaminopimelate + D-Alanyl-D-alanine => UDP-N-acetylmuramoyl-L-alanyl-D-glutamyl-6-carboxy-L-lysyl-D-alanyl-D-alanine. ATP + UDP-N-acetylmuramoyl-L-alanyl-gamma-D-glutamyl-meso-2,6-diaminopimelate + D-Alanyl-D-alanine <=> ADP + Orthophosphate + UDP-N-acetylmuramoyl-L-alanyl-D-glutamyl-6-carboxy-L-lysyl-D-alanyl-D-alanine (R04617, EC 6.3.2.10). Catalysed by UDP-N-acetylmuramoyl-tripeptide--D-alanyl-D-alanine ligase: HCBAA847_0695.
UDP-N-acetylmuramoyl-L-alanyl-D-glutamyl-6-carboxy-L-lysyl-D-alanyl-D-alanine + di-trans,poly-cis-Undecaprenyl phosphate => Undecaprenyl-diphospho-N-acetylmuramoyl-L-alanyl-D-glutamyl-meso-2,6-diaminopimeloyl-D-alanyl-D-alanine. UDP-N-acetylmuramoyl-L-alanyl-D-glutamyl-6-carboxy-L-lysyl-D-alanyl-D-alanine + di-trans,poly-cis-Undecaprenyl phosphate <=> UMP + Undecaprenyl-diphospho-N-acetylmuramoyl-L-alanyl-D-glutamyl-meso-2,6-diaminopimeloyl-D-alanyl-D-alanine (R05630, EC 2.7.8.13). Catalysed by phospho-N-acetylmuramoyl-pentapeptide-transferase: HCBAA847_0033.
Undecaprenyl-diphospho-N-acetylmuramoyl-L-alanyl-D-glutamyl-meso-2,6-diaminopimeloyl-D-alanyl-D-alanine => Undecaprenyl-diphospho-N-acetylmuramoyl-(N-acetylglucosamine)-L-alanyl-D-glutamyl-meso-2,6-diaminopimeloyl-D-alanyl-D-alanine. Undecaprenyl-diphospho-N-acetylmuramoyl-L-alanyl-D-glutamyl-meso-2,6-diaminopimeloyl-D-alanyl-D-alanine + UDP-N-acetyl-alpha-D-glucosamine <=> Undecaprenyl-diphospho-N-acetylmuramoyl-(N-acetylglucosamine)-L-alanyl-D-glutamyl-meso-2,6-diaminopimeloyl-D-alanyl-D-alanine + UDP (R05032, EC 2.4.1.227). Catalysed by UDP-N-acetylglucosamine--N-acetylmuramyl-(pentapeptide) pyrophosphoryl-undecaprenol N-acetylglucosamine transferase: murG.
UDP-N-acetyl-3-(1-carboxyvinyl)-D-glucosamine => UDP-N-acetylmuramate. UDP-N-acetylmuramate + NADP+ <=> UDP-N-acetyl-3-(1-carboxyvinyl)-D-glucosamine + NADPH + H+ (R03192, EC 1.3.1.98). Catalysed by UDP-N-acetylmuramate dehydrogenase: murB.
D-Alanine <=> D-Alanyl-D-alanine. ATP + 2 D-Alanine <=> ADP + Orthophosphate + D-Alanyl-D-alanine (R01150, EC 6.3.2.4). Catalysed by D-alanine-D-alanine ligase: ddl (HCBAA847_0692).
trans,trans-Farnesyl diphosphate => di-trans,poly-cis-Undecaprenyl diphosphate. trans,trans-Farnesyl diphosphate + 8 Isopentenyl diphosphate <=> di-trans,poly-cis-Undecaprenyl diphosphate + 8 Diphosphate (R06447, EC 2.5.1.31). Catalysed by undecaprenyl diphosphate synthase: HCBAA847_0112.

[Other genes on the map]
pbpA (HCBAA847_2011): penicillin-binding protein [K05366; EC 2.4.99.28, 3.4.16.4]
HCBAA847_0459: penicillin-binding protein 1C [K05367; EC 2.4.99.28]
ftsW_2 (HCBAA847_0740): cell division protein [K03588; EC 2.4.99.28]
ftsW_1 (HCBAA847_1905): cell division membrane protein [K05837; EC 2.4.99.28]
HCBAA847_2216: penicillin-binding protein [K05515; EC 3.4.16.4]
HCBAA847_1188: penicillin-binding protein [K03587; EC 3.4.16.4]

This pathway is Peptidoglycan biosynthesis - Helicobacter cinaedi CCUG 18818 = ATCC BAA-847.
KEGG pathway hcb00550
Class: Metabolism > Glycan biosynthesis and metabolism
